Pathway: Pyrimidine metabolism - Nocardioides sp. LMS-CY
KEGG pathway nocl00240
Organism: Nocardioides sp. LMS-CY (Prokaryotes > Bacteria > Actinomycetota > Nocardioides)
Projected from a reference pathway through KEGG orthologs, so not all of it need apply to this organism.
Only part of this genome's gene assignments is listed here.
Class: Metabolism > Nucleotide metabolism

Pyrimidine deoxyribonucleotide biosynthesis, UDP => dTTP (module M00938, partly present):
Step 1: UDP => dUDP. Reaction R02018.
Step 2: dUDP <=> dUTP. ATP + dUDP <=> ADP + dUTP (R02331, EC 2.7.4.6). Catalysed by nucleoside-diphosphate kinase: ndk (KM427_08690).
Step 3: dUTP => dUMP. dUTP + H2O <=> dUMP + Diphosphate (R02100, EC 3.6.1.23). Catalysed by dUTP diphosphatase: dut (KM427_11870).
Step 4: dUMP => dTMP. Reaction R02101 or R06613.
Step 5: dTMP => dTDP. ATP + dTMP <=> ADP + dTDP (R02094, EC 2.7.4.9). Catalysed by dTMP kinase: tmk (KM427_03095).
Step 6: dTDP <=> dTTP. ATP + dTDP <=> ADP + dTTP (R02093, EC 2.7.4.6). Catalysed by nucleoside-diphosphate kinase: ndk.

Pyrimidine ribonucleotide biosynthesis, UMP => UDP/UTP,CDP/CTP (module M00052, partly present):
Step 1: UMP <=> UDP. ATP + UMP <=> ADP + UDP (R00158, EC 2.7.4.22). Catalysed by uridylate kinase: pyrH (KM427_10100).
Step 2: UDP <=> UTP. ATP + UDP <=> ADP + UTP (R00156, EC 2.7.4.6). Catalysed by nucleoside-diphosphate kinase: ndk.
Step 3: UTP => CTP. Reaction R00571 or R00573.
Step 4: CTP <=> CDP. ATP + CDP <=> ADP + CTP (R00570, EC 2.7.4.6). Catalysed by nucleoside-diphosphate kinase: ndk.

Further reactions:
  L-Glutamine => Carbamoyl phosphate. 2 ATP + L-Glutamine + HCO3- + H2O <=> 2 ADP + Orthophosphate + L-Glutamate + Carbamoyl phosphate (R00575, EC 6.3.5.5). Catalysed by carbamoyl-phosphate synthase large subunit: carB (KM427_15010); carbamoyl-phosphate synthase small subunit: carA (KM427_15015).
  Orotate + 5-Phospho-alpha-D-ribose 1-diphosphate <=> Orotidine 5'-phosphate. Orotidine 5'-phosphate + Diphosphate <=> Orotate + 5-Phospho-alpha-D-ribose 1-diphosphate (R01870, EC 2.4.2.10). Catalysed by orotate phosphoribosyltransferase: pyrE (KM427_23535).
  Orotidine 5'-phosphate => UMP. Orotidine 5'-phosphate <=> UMP + CO2 (R00965, EC 4.1.1.23). Catalysed by orotidine-5'-phosphate decarboxylase: pyrF (KM427_14995).
  Uracil => UMP. UMP + Diphosphate <=> Uracil + 5-Phospho-alpha-D-ribose 1-diphosphate (R00966, EC 2.4.2.9). Catalysed by uracil phosphoribosyltransferase: upp (KM427_02450); pyrimidine operon attenuation protein / uracil phosphoribosyltransferase: pyrR (KM427_15030).
  Uridine => UMP. ATP + Uridine <=> ADP + UMP (R00964, EC 2.7.1.48). Catalysed by uridine kinase: KM427_19625.
  Uridine => UMP. UTP + Uridine <=> UDP + UMP (R00967). Catalysed by uridine kinase: KM427_19625.
  Uridine => UMP. GTP + Uridine <=> GDP + UMP (R00968, EC 2.7.1.48). Catalysed by uridine kinase: KM427_19625.
  Uridine => UMP. ITP + Uridine <=> IDP + UMP (R00970). Catalysed by uridine kinase: KM427_19625.
  Uridine => UMP. dGTP + Uridine <=> dGDP + UMP (R01880). Catalysed by uridine kinase: KM427_19625.
  Uridine => UMP. dTTP + Uridine <=> dTDP + UMP (R02097). Catalysed by uridine kinase: KM427_19625.
  Uridine => UMP. dCTP + Uridine <=> dCDP + UMP (R02327). Catalysed by uridine kinase: KM427_19625.
  Uridine => UMP. dUTP + Uridine <=> dUDP + UMP (R02332). Catalysed by uridine kinase: KM427_19625.
  dUMP => dUDP. ATP + dUMP <=> ADP + dUDP (R02098, EC 2.7.4.9). Catalysed by dTMP kinase: tmk.
  Deoxyuridine <=> Uracil. Deoxyuridine + Orthophosphate <=> Uracil + 2-Deoxy-D-ribose 1-phosphate (R02484, EC 2.4.2.4). Catalysed by thymidine phosphorylase: KM427_19660, KM427_23035.
  Thymidine <=> Thymine + 2-Deoxy-D-ribose 1-phosphate. Thymidine + Orthophosphate <=> Thymine + 2-Deoxy-D-ribose 1-phosphate (R01570, EC 2.4.2.4). Catalysed by thymidine phosphorylase: KM427_19660, KM427_23035.
  dTTP => dTMP. dTTP + H2O <=> dTMP + Diphosphate (R11323, EC 3.6.1.-). Catalysed by nucleoside triphosphate pyrophosphatase: maf (KM427_19450).
  UTP => UMP. UTP + H2O <=> UMP + Diphosphate (R00662, EC 3.6.1.-). Catalysed by nucleoside triphosphate pyrophosphatase: maf.
  CTP => CMP. CTP + H2O <=> CMP + Diphosphate (R00515, EC 3.6.1.-). Catalysed by nucleoside triphosphate pyrophosphatase: maf.
  Cytidine => CMP. ATP + Cytidine <=> ADP + CMP (R00513, EC 2.7.1.48). Catalysed by uridine kinase: KM427_19625.
  Cytidine => CMP. UTP + Cytidine <=> UDP + CMP (R00516). Catalysed by uridine kinase: KM427_19625.
  CMP <=> CDP. ATP + CMP <=> ADP + CDP (R00512, EC 2.7.4.25). Catalysed by CMP/dCMP kinase: cmk (KM427_14505).
  dCDP <=> dCTP. ATP + dCDP <=> ADP + dCTP (R02326, EC 2.7.4.6). Catalysed by nucleoside-diphosphate kinase: ndk.
  dCMP <=> dCDP. ATP + dCMP <=> ADP + dCDP (R01665, EC 2.7.4.25). Catalysed by CMP/dCMP kinase: cmk.
  2'-Deoxy-5-hydroxymethylcytidine-5'-diphosphate => 2'-Deoxy-5-hydroxymethylcytidine-5'-triphosphate. 2'-Deoxy-5-hydroxymethylcytidine-5'-diphosphate + ATP <=> 2'-Deoxy-5-hydroxymethylcytidine-5'-triphosphate + ADP (R00139, EC 2.7.4.6). Catalysed by nucleoside-diphosphate kinase: ndk.
  Cytidine => CMP. GTP + Cytidine <=> GDP + CMP (R00517, EC 2.7.1.48). Catalysed by uridine kinase: KM427_19625.
  Cytidine => CMP. dATP + Cytidine <=> dADP + CMP (R01548). Catalysed by uridine kinase: KM427_19625.
  Cytidine => CMP. dGTP + Cytidine <=> dGDP + CMP (R02091). Catalysed by uridine kinase: KM427_19625.
  Cytidine => CMP. dCTP + Cytidine <=> dCDP + CMP (R02371). Catalysed by uridine kinase: KM427_19625.
  Cytidine => CMP. dUTP + Cytidine <=> dUDP + CMP (R02372). Catalysed by uridine kinase: KM427_19625.
